One subsystem of 160 (SBRG/bigg_models), a genome-scale metabolic model of an organism or community that the file does not name: 115 reactions and 67 genes.

1. Aerobactin reductase
   FADH2 + 2 Aerobactin → FAD + 2 aerobactin minus Fe3 + 2 Fe2+ + 2 H+  (cytosol)

2. Aerobactin secretion (to periplasm)
   aerobactin minus Fe3 [cytosol] + H+ [periplasm] → H+ [cytosol] + aerobactin minus Fe3 [periplasm]

3. Iron (Fe+2) transport out via proton antiport (periplasm)
   Fe2+ [cytosol] + H+ [periplasm] → H+ [cytosol] + Fe2+ [periplasm]
   Genes: SBO_3932

4. Iron (II) transport via ABC system (periplasm)
   Fe2+ [periplasm] + H2O [cytosol] + ATP [cytosol] → Phosphate [cytosol] + ADP [cytosol] + Fe2+ [cytosol] + H+ [cytosol]
   Genes: SBO_3398

5. Iron (II) transport in via proton symport (periplasm)
   H+ [periplasm] + Fe2+ [periplasm] → Fe2+ [cytosol] + H+ [cytosol]
   Genes: SBO_2417

6. Iron (+2) transport in via permease (no H+)
   Fe2+ [periplasm] → Fe2+ [cytosol]
   Genes: SBO_2898

7. Ferroxidase, EC 1.16.3.1
   4 Fe2+ + 4 H+ + O2 → 2 H2O + 4 Fe3+  (periplasm)
   Genes: SBO_0112

8. Iron (III) transport via ABC system (periplasm to cytoplasm), EC 3.6.3.30
   Fe3+ [periplasm] + ATP [cytosol] + H2O [cytosol] → Phosphate [cytosol] + Fe3+ [cytosol] + ADP [cytosol] + H+ [cytosol]

9. Aerobactin reductase
   2 Aerobactin + Reduced FMN → 2 H+ + 2 aerobactin minus Fe3 + 2 Fe2+ + FMN  (cytosol)

10. Aerobactin reductase
   2 Aerobactin + Reduced riboflavin → 2 Fe2+ + 2 aerobactin minus Fe3 + Riboflavin + 2 H+  (cytosol)

11. Aerobactin Fe-loading reaction (spontaneous)
   aerobactin minus Fe3 + Fe3+ → Aerobactin  (extracellular)
   Genes: none (spontaneous)

12. Calcium (Ca+2) transport out via proton antiport (periplasm)
   H+ [periplasm] + Calcium [cytosol] → H+ [cytosol] + Calcium [periplasm]
   Genes: SBO_1850

13. Calcium / sodium antiporter (1:1)
   Sodium [periplasm] + Calcium [cytosol] ⇌ Calcium [periplasm] + Sodium [cytosol]
   Genes: SBO_3186

14. Chloride transport out via proton antiport (2:1) (periplasm)
   2 Chloride [periplasm] + H+ [cytosol] → 2 Chloride [cytosol] + H+ [periplasm]
   Genes: SBO_0144 or SBO_1544

15. Coprogen(Fe(III)) reductase
   2 coprogen + FADH2 → 2 coprogen unloaded (no Fe(III)) + FAD + 2 H+ + 2 Fe2+  (cytosol)

16. Coprogen unloaded secretion
   coprogen unloaded (no Fe(III)) [cytosol] + H+ [periplasm] → coprogen unloaded (no Fe(III)) [periplasm] + H+ [cytosol]

17. Coprogen unloaded secretion (extracellular)
   coprogen unloaded (no Fe(III)) [periplasm] + H+ [periplasm] → coprogen unloaded (no Fe(III)) [extracellular] + H+ [cytosol]

18. Coprogen Fe-loading reaction (spontaneaous)
   Fe3+ + coprogen unloaded (no Fe(III)) → coprogen  (extracellular)
   Genes: none (spontaneous)

19. Coprogen(Fe(III)) reductase
   Reduced FMN + 2 coprogen → 2 coprogen unloaded (no Fe(III)) + 2 Fe2+ + FMN + 2 H+  (cytosol)

20. Coprogen(Fe(III)) reductase
   Reduced riboflavin + 2 coprogen → 2 coprogen unloaded (no Fe(III)) + Riboflavin + 2 H+ + 2 Fe2+  (cytosol)

21. Copper (Cu +1) ABC transporter (periplasm), EC 3.6.3.54
   H2O [cytosol] + Cu+ [cytosol] + ATP [cytosol] → Phosphate [cytosol] + Cu+ [periplasm] + H+ [cytosol] + ADP [cytosol]
   Genes: SBO_0386

22. Cuprous Oxidase (Cu+1), EC 1.16.3
   O2 + 4 Cu+ + 4 H+ → 2 H2O + 4 Cu2+  (periplasm)
   Genes: SBO_0112

23. Copper transport in via permease (no H+)
   Cu2+ [periplasm] → Cu2+ [cytosol]
   Genes: SBO_2898

24. Copper (Cu+2) ABC transporter (periplasm), EC 3.6.3, 3.6.3.4
   H2O [cytosol] + ATP [cytosol] + Cu2+ [cytosol] → Phosphate [cytosol] + H+ [cytosol] + ADP [cytosol] + Cu2+ [periplasm]
   Genes: SBO_3466

25. Cyanide sulfurtransferase (periplasmic), EC 2.8.1.1
   Thiosulfate + Hydrogen cyanide → Sulfite + Thiocyanate + H+  (periplasm)
   Genes: SBO_1754

26. Mercury (Hg+2) transport out via proton antiport (periplasm)
   Hg2+ [cytosol] + H+ [periplasm] → H+ [cytosol] + Hg2+ [periplasm]
   Genes: SBO_3932

27. FMNH2-dependent monooxygenase, EC 1.14.14.5
   Reduced FMN + Isethionic acid + O2 → Sulfite + H2O + H+ + Glycolaldehyde + FMN  (cytosol)
   Genes: ssuD

28. FMNH2-dependent monooxygenase (methanesulfonate), EC 1.14.14.34, 1.14.14.5, 1.14.14.
   Reduced FMN + O2 + methanesulfonate → Sulfite + Formaldehyde + H+ + FMN + H2O  (cytosol)
   Genes: ssuD

29. FMNH2-dependent monooxygenase (ethanesulfonate)
   O2 + Reduced FMN + ethanesulfonate → Sulfite + H2O + Acetaldehyde + FMN + H+  (cytosol)
   Genes: ssuD

30. FMNH2-dependent monooxygenase (butanesulfonate), EC 1.14.14.5
   Reduced FMN + butanesulfonate + O2 → Sulfite + H2O + FMN + Butanal + H+  (cytosol)
   Genes: ssuD

31. FMNH2-dependent monooxygenase (sulfoacetate)
   Reduced FMN + sulfoacetate + O2 → Sulfite + H2O + FMN + H+ + Glyoxylate  (cytosol)
   Genes: ssuD

32. Ferric 2,3-dihydroxybenzoylserine transport via ABC system (periplasm)
   H2O [cytosol] + ferric 2,3-dihydroxybenzoylserine [periplasm] + ATP [cytosol] → Phosphate [cytosol] + ADP [cytosol] + ferric 2,3-dihydroxybenzoylserine [cytosol] + H+ [cytosol]
   Genes: SBO_0453 and SBO_0449 and SBO_0451 and SBO_0450

33. Release of Fe(III) from ferric 2,3-dihydroxybenzoylserine
   ferric 2,3-dihydroxybenzoylserine → 2,3-dihydroxybenzoylserine + Fe3+  (cytosol)

34. Ferric-dicitrate transport via ABC system (periplasm)
   H2O [cytosol] + Fe(III)hydroxamate [periplasm] + ATP [cytosol] → Phosphate [cytosol] + ADP [cytosol] + H+ [cytosol] + Fe(III)hydroxamate [cytosol]
   Genes: SBO_0142 and SBO_0140 and SBO_0141

35. Fe(III)hydroxamate reductase
   FADH2 + 2 Fe(III)hydroxamate → 2 Fe(III)hydoxamate, unloaded + 2 Fe2+ + FAD + 2 H+  (cytosol)

36. Fe(III)hydroxamate unloaded secretion
   H+ [periplasm] + Fe(III)hydoxamate, unloaded [cytosol] → H+ [cytosol] + Fe(III)hydoxamate, unloaded [periplasm]

37. Fe(III)hydroxamate unloaded secretion (extracellular)
   H+ [periplasm] + Fe(III)hydoxamate, unloaded [periplasm] → Fe(III)hydoxamate, unloaded [extracellular] + H+ [cytosol]

38. Fe(III) hydroxamate Fe-loading reaction (spontaneaous)
   Fe3+ + Fe(III)hydoxamate, unloaded → Fe(III)hydroxamate  (extracellular)
   Genes: none (spontaneous)

39. Fe(III)hydroxamate reductase
   Reduced FMN + 2 Fe(III)hydroxamate → 2 Fe(III)hydoxamate, unloaded + 2 H+ + 2 Fe2+ + FMN  (cytosol)

40. Fe(III)hydroxamate reductase
   Reduced riboflavin + 2 Fe(III)hydroxamate → 2 H+ + Riboflavin + 2 Fe2+ + 2 Fe(III)hydoxamate, unloaded  (cytosol)

41. Ferrichrome transport via ABC system (periplasm), EC 3.6.3.34
   H2O [cytosol] + ATP [cytosol] + Ferrichrome [periplasm] → Phosphate [cytosol] + ADP [cytosol] + Ferrichrome [cytosol] + H+ [cytosol]
   Genes: SBO_0142 and SBO_0140 and SBO_0141

42. Ferrichrome reductase
   2 Ferrichrome + FADH2 → 2 Ferrichrome minus Fe(III) + 2 H+ + 2 Fe2+ + FAD  (cytosol)

43. Ferrichrome (minus Fe) secretion (to periplasm)
   H+ [periplasm] + Ferrichrome minus Fe(III) [cytosol] → Ferrichrome minus Fe(III) [periplasm] + H+ [cytosol]

44. Ferrichrome (minus Fe) secretion (to extracellular)
   H+ [periplasm] + Ferrichrome minus Fe(III) [periplasm] → Ferrichrome minus Fe(III) [extracellular] + H+ [cytosol]

45. Ferrichrome Fe(III)-loading reaction (spontaneous)
   Fe3+ + Ferrichrome minus Fe(III) → Ferrichrome  (extracellular)
   Genes: none (spontaneous)

46. Ferrichrome reductase
   Reduced FMN + 2 Ferrichrome → FMN + 2 Ferrichrome minus Fe(III) + 2 H+ + 2 Fe2+  (cytosol)

47. Ferrichrome reductase
   Reduced riboflavin + 2 Ferrichrome → 2 Ferrichrome minus Fe(III) + 2 Fe2+ + 2 H+ + Riboflavin  (cytosol)

48. Fe-enterobactin transport via ABC system (periplasm), EC 3.6.3.34
   Fe-enterobactin [periplasm] + H2O [cytosol] + ATP [cytosol] → Phosphate [cytosol] + Fe-enterobactin [cytosol] + ADP [cytosol] + H+ [cytosol]
   Genes: SBO_0453 and SBO_0449 and SBO_0451 and SBO_0450

49. Enterochelin Esterase (Fe containing)
   3 H2O + Fe-enterobactin → 3 2,3-dihydroxybenzoylserine + 3 H+ + Fe3+  (cytosol)
   Genes: SBO_0445

50. Fe-enterobactin reduction (Fe(III)-unloading)
   FADH2 + 2 Fe-enterobactin → 2 Enterochelin + 2 Fe2+ + FAD + 2 H+  (cytosol)

51. Enterochelin Esterase, EC 3.1.1
   Enterochelin + 3 H2O → 3 H+ + 3 2,3-dihydroxybenzoylserine  (cytosol)
   Genes: SBO_0445

52. Enterobactin hydrolase
   Enterochelin + H2O → 2-3-dihydroxybenzoylserine trimer  (cytosol)
   Genes: SBO_0445

53. Fe-enterobactin reduction (Fe(III)-unloading)
   Reduced FMN + 2 Fe-enterobactin → FMN + 2 Enterochelin + 2 H+ + 2 Fe2+  (cytosol)

54. Fe-enterobactin reduction (Fe(III)-unloading)
   Reduced riboflavin + 2 Fe-enterobactin → 2 Fe2+ + 2 Enterochelin + Riboflavin + 2 H+  (cytosol)

55. Enterochelin transport (secretion periplasm)
   Enterochelin [periplasm] + H+ [periplasm] → Enterochelin [extracellular] + H+ [cytosol]
   Genes: SBO_2893

56. Enterobactin Fe(III) binding (spontaneous)
   Fe3+ + Enterochelin → Fe-enterobactin  (extracellular)
   Genes: none (spontaneous)

57. Ferroxamine transport via ABC system (periplasm)
   H2O [cytosol] + ferroxamine [periplasm] + ATP [cytosol] → Phosphate [cytosol] + ADP [cytosol] + ferroxamine [cytosol] + H+ [cytosol]
   Genes: SBO_0142 and SBO_0140 and SBO_0141

58. Ferroxamine reductase
   FADH2 + 2 ferroxamine → FAD + 2 H+ + 2 Fe2+ + 2 ferroxamine minus Fe(3)  (cytosol)
   Genes: SBO_4427

59. Ferroxamine (minus Fe3) secretion (to periplasm)
   ferroxamine minus Fe(3) [cytosol] + H+ [periplasm] → ferroxamine minus Fe(3) [periplasm] + H+ [cytosol]

60. Ferroxamine (minus Fe3) secretion (to extracellular)
   H+ [periplasm] + ferroxamine minus Fe(3) [periplasm] → H+ [cytosol] + ferroxamine minus Fe(3) [extracellular]

61. Ferroxamine Fe3-loading reaction (spontaneous)
   Fe3+ + ferroxamine minus Fe(3) → ferroxamine  (extracellular)
   Genes: none (spontaneous)

62. Ferroxamine reductase
   Reduced FMN + 2 ferroxamine → 2 ferroxamine minus Fe(3) + 2 Fe2+ + FMN + 2 H+  (cytosol)
   Genes: SBO_4427

63. Ferroxamine reductase
   Reduced riboflavin + 2 ferroxamine → 2 Fe2+ + 2 H+ + Riboflavin + 2 ferroxamine minus Fe(3)  (cytosol)
   Genes: SBO_4427

64. Hydrogen sulfide oxidation
   2 O2 + Hydrogen sulfide → Sulfate + 2 H+  (cytosol)

65. Mercury (Hg+2) ABC transporter (periplasm)
   H2O [cytosol] + Hg2+ [cytosol] + ATP [cytosol] → Phosphate [cytosol] + Hg2+ [periplasm] + ADP [cytosol] + H+ [cytosol]
   Genes: SBO_3466

66. Magnesium (Mg+2) transport in/out via proton antiport (periplasm)
   2 H+ [cytosol] + magnesium [periplasm] ⇌ 2 H+ [periplasm] + magnesium [cytosol]

67. Magnesium (+2) transport in via diffusion
   magnesium [periplasm] → magnesium [cytosol]
   Genes: SBO_3829

68. Magnesium (Mg+2) ABC transporter (ubtake, periplasm), EC 3.6.3.2
   ATP [cytosol] + magnesium [periplasm] + H2O [cytosol] → Phosphate [cytosol] + ADP [cytosol] + magnesium [cytosol] + H+ [cytosol]
   Genes: SBO_4204

69. Molybdate transport via ABC system (periplasm), EC 3.6.3.29
   H2O [cytosol] + ATP [cytosol] + Molybdate [periplasm] → Phosphate [cytosol] + Molybdate [cytosol] + ADP [cytosol] + H+ [cytosol]
   Genes: (SBO_0618 and SBO_0619 and SBO_0620) or (SBO_2447 and SBO_2449 and SBO_2448 and SBO_3934) or (SBO_2447 and SBO_2450 and SBO_2449 and SBO_2448)

70. Nitrious oxide transport (diffusion)
   Nitrous oxide [periplasm] ⇌ Nitrous oxide [cytosol]
   Genes: none (spontaneous)

71. Sodium proton antiporter (H:NA is 1.5) (periplasm)
   2 Sodium [cytosol] + 3 H+ [periplasm] → 2 Sodium [periplasm] + 3 H+ [cytosol]
   Genes: SBO_1886

72. Sodium proton antiporter (H:NA is 2) (periplasm)
   2 H+ [periplasm] + Sodium [cytosol] → 2 H+ [cytosol] + Sodium [periplasm]
   Genes: SBO_0018

73. Sodium transport out via proton antiport (cytoplasm to periplasm)
   H+ [periplasm] + Sodium [cytosol] → Sodium [periplasm] + H+ [cytosol]
   Genes: mdfA or SBO_1850

74. Ammonia reversible transport (periplasm)
   Ammonium [periplasm] ⇌ Ammonium [cytosol]
   Genes: SBO_0346 (can also be spontaneous)

75. NO transport (diffusion)
   Nitric oxide [periplasm] ⇌ Nitric oxide [cytosol]
   Genes: none (spontaneous)

76. O2 transport via diffusion (periplasm)
   O2 [periplasm] ⇌ O2 [cytosol]
   Genes: none (spontaneous)

77. Phosphate reversible transport via symport (periplasm)
   H+ [periplasm] + Phosphate [periplasm] ⇌ Phosphate [cytosol] + H+ [cytosol]
   Genes: SBO_3491 or SBO_3491

78. Phosphate transport via ABC system (uptake, periplasm), EC 3.6.3.27
   H2O [cytosol] + Phosphate [periplasm] + ATP [cytosol] → 2 Phosphate [cytosol] + ADP [cytosol] + H+ [cytosol]
   Genes: SBO_3656 and SBO_3657 and SBO_3655 and SBO_3654

79. Selenate transport via proton symport (periplasm)
   2 H+ [periplasm] + Selenate [periplasm] → 2 H+ [cytosol] + Selenate [cytosol]
   Genes: SBO_2447 and SBO_2450 and SBO_2449 and SBO_2448

80. Selenite transport via proton symport (periplasm)
   selenite [periplasm] + H+ [periplasm] → selenite [cytosol] + H+ [cytosol]
   Genes: SBO_2447 and SBO_2450 and SBO_2449 and SBO_2448

81. Selenate glutathione reductase
   selenite + 4 Reduced glutathione + 2 H+ → 3 H2O + Selenodiglutathione + Oxidized glutathione  (cytosol)

82. Selenate glutathione reductase II
   Selenodiglutathione + NADPH + H+ → Reduced glutathione + Glutathiolselenolate + NADP+  (cytosol)

83. Selenate glutathione reductase III
   NADPH + Glutathiolselenolate → Reduced glutathione + Selenide + NADP+  (cytosol)

84. Arsenate reductase, EC 1.20.4.1
   2 Reduced glutathione + arsenate → H2O + arsenite + Oxidized glutathione  (cytosol)
   Genes: SBO_3501 and SBO_2000

85. SO2 transport via diffusion (periplasm)
   sulfur dioxide [periplasm] ⇌ sulfur dioxide [cytosol]
   Genes: none (spontaneous)

86. Sulfate transport in via proton symport (periplasm to cytoplasm)
   Sulfate [periplasm] + H+ [periplasm] → Sulfate [cytosol] + H+ [cytosol]
   Genes: SBO_1861

87. Sulfate transport via ABC system (periplasm), EC 3.6.3.25
   H2O [cytosol] + ATP [cytosol] + Sulfate [periplasm] → Phosphate [cytosol] + ADP [cytosol] + Sulfate [cytosol] + H+ [cytosol]
   Genes: (SBO_2447 and SBO_2450 and SBO_2449 and SBO_2448) or (SBO_0618 and SBO_0619 and SBO_0620) or (SBO_2447 and SBO_2449 and SBO_2448 and SBO_3934)

88. Thiosulfate transport via ABC system (periplasm), EC 3.6.3.25
   H2O [cytosol] + Thiosulfate [periplasm] + ATP [cytosol] → Phosphate [cytosol] + Thiosulfate [cytosol] + ADP [cytosol] + H+ [cytosol]
   Genes: (SBO_2447 and SBO_2450 and SBO_2449 and SBO_2448) or (SBO_2447 and SBO_2449 and SBO_2448 and SBO_3934)

89. Tungstate transport via ABC system (periplasm), EC 3.6.3.55
   tungstate [periplasm] + H2O [cytosol] + ATP [cytosol] → ADP [cytosol] + Phosphate [cytosol] + tungstate [cytosol] + H+ [cytosol]
   Genes: SBO_0618 and SBO_0619 and SBO_0620

90. ENTERtex
   H+ [periplasm] + Enterochelin [periplasm] → Enterochelin [extracellular] + H+ [cytosol]
   Genes: SBO_2893

91. Salmochelin S4 Fe III transport via ABC system periplasm
   H2O [cytosol] + Salmochelin-S4-Fe-III [periplasm] + ATP [cytosol] → Phosphate [cytosol] + ADP [cytosol] + H+ [cytosol] + Salmochelin-S4-Fe-III [cytosol]
   Genes: SBO_0453 and SBO_0449 and SBO_0451 and SBO_0450

92. Salmochelin S4 Fe III binding spontaneous
   Salmochelin-S4 + Fe3+ → Salmochelin-S4-Fe-III  (extracellular)
   Genes: none (spontaneous)

93. Salmochelin s2 Fe III sequestration
   Salmochelin-S2 + Fe3+ → Salmochelin-S2-Fe-III  (extracellular)
   Genes: none (spontaneous)

94. Salmochelin s2 Fe III transport via ABC system periplasm
   H2O [cytosol] + Salmochelin-S2-Fe-III [periplasm] + ATP [cytosol] → Phosphate [cytosol] + Salmochelin-S2-Fe-III [cytosol] + ADP [cytosol] + H+ [cytosol]
   Genes: SBO_0453 and SBO_0449 and SBO_0451 and SBO_0450

95. Cadmium (Cd+2) ABC transporter (periplasm), EC 3.6.3.3, 3.6.3.46
   Cadmium [cytosol] + H2O [cytosol] + ATP [cytosol] → Phosphate [cytosol] + Cadmium [periplasm] + ADP [cytosol] + H+ [cytosol]
   Genes: SBO_3466

96. Cadmium (+2) transport in via permease (no H+)
   Cadmium [periplasm] → Cadmium [cytosol]
   Genes: SBO_2898

97. Cadmium (Cd+2) transport out via proton antiport (periplasm)
   Cadmium [cytosol] + H+ [periplasm] → Cadmium [periplasm] + H+ [cytosol]
   Genes: SBO_3932 or SBO_0607

98. Cobalt (Co+2) ABC transporter (periplasm)
   H2O [cytosol] + ATP [cytosol] + Co2+ [cytosol] → Phosphate [cytosol] + ADP [cytosol] + H+ [cytosol] + Co2+ [periplasm]
   Genes: SBO_3466

99. Cobalt transport in via permease (no H+)
   Co2+ [periplasm] → Co2+ [cytosol]
   Genes: SBO_2898 or SBO_3829

100. Cobalt (Co+2) transport out via proton antiport (periplasm)
   H+ [periplasm] + Co2+ [cytosol] → Co2+ [periplasm] + H+ [cytosol]
   Genes: SBO_0607 or SBO_3932

101. Potassium transport in via proton symport (periplasm)
   H+ [periplasm] + potassium [periplasm] → H+ [cytosol] + potassium [cytosol]
   Genes: (SBO_1771 and SBO_3283 and SBO_3861) or SBO_1817 or SBO_3761

102. Potassium transport out via proton antiport (periplasm)
   potassium [cytosol] + H+ [periplasm] → potassium [periplasm] + H+ [cytosol]
   Genes: SBO_1850 or mdfA or SBO_3330 or SBO_0036

103. Manganese (Mn+2) transport out via proton antiport (periplasm)
   Mn2+ [cytosol] + H+ [periplasm] → H+ [cytosol] + Mn2+ [periplasm]
   Genes: SBO_3932 or SBO_0607

104. Manganese transport in via permease (no H+)
   Mn2+ [periplasm] → Mn2+ [cytosol]
   Genes: SBO_2898

105. Manganese transport via ABC system, EC 3.6.3.35
   H2O [cytosol] + Mn2+ [periplasm] + ATP [cytosol] → Phosphate [cytosol] + ADP [cytosol] + Mn2+ [cytosol] + H+ [cytosol]
   Genes: SBO_1691 and SBO_1692 and SBO_1693 and SBO_1694

106. Nickle (Ni+2) ABC transporter (periplasm), EC 3.6.3.24
   H2O [cytosol] + nickel [cytosol] + ATP [cytosol] → Phosphate [cytosol] + ADP [cytosol] + nickel [periplasm] + H+ [cytosol]
   Genes: SBO_3466

107. Nickel (+2) transport in via permease (no H+)
   nickel [periplasm] → nickel [cytosol]
   Genes: SBO_3829

108. Nickle (Ni+2) transport out via proton antiport (periplasm)
   H+ [periplasm] + nickel [cytosol] → H+ [cytosol] + nickel [periplasm]
   Genes: SBO_3932 or SBO_0607

109. Nickel transport via ABC system (uptake, periplasm), EC 3.6.3.24
   H2O [cytosol] + ATP [cytosol] + nickel [periplasm] → Phosphate [cytosol] + H+ [cytosol] + ADP [cytosol] + nickel [cytosol]
   Genes: (SBO_3473 and SBO_3474 and SBO_3475 and SBO_3476 and SBO_3477) or SBO_4204

110. Nitrite transport in via proton symport, reversible (periplasm)
   Nitrite [periplasm] + H+ [periplasm] ⇌ H+ [cytosol] + Nitrite [cytosol]
   Genes: SBO_3349 or SBO_1843

111. Nitrate transport in via nitrite antiport (periplasm)
   Nitrite [cytosol] + Nitrate [periplasm] → Nitrate [cytosol] + Nitrite [periplasm]
   Genes: SBO_1843 or SBO_1843

112. Zinc (Zn+2) ABC transporter, efflux (periplasm), EC 3.6.3.5
   H2O [cytosol] + ATP [cytosol] + Zinc [cytosol] → Phosphate [cytosol] + ADP [cytosol] + Zinc [periplasm] + H+ [cytosol]
   Genes: SBO_3466

113. Zinc transport in via permease (no H+)
   Zinc [periplasm] → Zinc [cytosol]
   Genes: SBO_2898

114. Zinc (Zn+2) transport out via proton antiport (periplasm)
   Zinc [cytosol] + H+ [periplasm] → Zinc [periplasm] + H+ [cytosol]
   Genes: SBO_3932 or SBO_0607

115. Zinc (Zn+2) transport via ABC system (periplasm), EC 3.6.3.5
   H2O [cytosol] + Zinc [periplasm] + ATP [cytosol] → Phosphate [cytosol] + ADP [cytosol] + Zinc [cytosol] + H+ [cytosol]
   Genes: SBO_1174 and SBO_1176 and SBO_1175

Genes: SBO_3501, SBO_2000, SBO_1850, SBO_3186, SBO_3466, SBO_3932, SBO_0607, SBO_2898, SBO_0144, SBO_1544, SBO_3829, SBO_0112, SBO_0386, SBO_1754, SBO_0445, ssuD, SBO_3398, SBO_2417, SBO_0453, SBO_0449, SBO_0451, SBO_0450, SBO_0142, SBO_0140, SBO_0141, SBO_2893, SBO_4427, SBO_1771, SBO_3283, SBO_3861, SBO_1817, SBO_3761, mdfA, SBO_3330, SBO_0036, SBO_4204, SBO_0618, SBO_0619, SBO_0620, SBO_2447, SBO_2449, SBO_2448, SBO_3934, SBO_2450, SBO_1886, SBO_0018, SBO_0346, SBO_3473, SBO_3474, SBO_3475, SBO_3476, SBO_3477, SBO_3349, SBO_1843, SBO_3491, SBO_3656, SBO_3657, SBO_3655, SBO_3654, SBO_1861, SBO_1174, SBO_1176, SBO_1175, SBO_1691, SBO_1692, SBO_1693, SBO_1694

Subsystem: Inorganic Ion Transport and Metabolism